A KEGG organism pathway
Organism: Pseudazoarcus pumilus (Prokaryotes > Bacteria > Betaproteobacteria > Pseudazoarcus)
Projected from a reference pathway through KEGG orthologs, so not all of it need apply to this organism.

Reaction sequence 1
Step 1: Sulfate => Adenylyl sulfate. ATP + Sulfate <=> Diphosphate + Adenylyl sulfate (R00529, EC 2.7.7.4). Catalysed by bifunctional enzyme CysN/CysC: C0099_04375; sulfate adenylyltransferase subunit 1: C0099_01960; sulfate adenylyltransferase subunit 2: C0099_01970, C0099_04370.
Step 2: Adenylyl sulfate => 3'-Phosphoadenylyl sulfate. ATP + Adenylyl sulfate <=> ADP + 3'-Phosphoadenylyl sulfate (R00509, EC 2.7.1.25). Catalysed by bifunctional enzyme CysN/CysC: C0099_04375.
Step 3: 3'-Phosphoadenylyl sulfate => Sulfite. Thioredoxin + 3'-Phosphoadenylyl sulfate <=> Thioredoxin disulfide + Sulfite + Adenosine 3',5'-bisphosphate (R02021, EC 1.8.4.8). Catalysed by phosphoadenosine phosphosulfate reductase: C0099_01975.
Step 4: Sulfite => Hydrogen sulfide. Hydrogen sulfide + 3 NADP+ + 3 H2O <=> Sulfite + 3 NADPH + 3 H+ (R00858, EC 1.8.1.2). Catalysed by sulfite reductase (NADPH) hemoprotein beta-component: C0099_01985.

Further reactions
  Thiosulfate => Sulfate. Thiosulfate + 5 H2O + 8 Ferricytochrome c <=> 2 Sulfate + 8 Ferrocytochrome c + 10 H+ (R10151). Catalysed by L-cysteine S-thiosulfotransferase: soxA (C0099_11265); L-cysteine S-thiosulfotransferase: soxX (C0099_11260); S-sulfosulfanyl-L-cysteine sulfohydrolase: soxB (C0099_11255); sulfane dehydrogenase subunit SoxC: soxC (C0099_11285); sulfur-oxidizing protein SoxY: soxY (C0099_11275); sulfur-oxidizing protein SoxZ: soxZ (C0099_11270); S-disulfanyl-L-cysteine oxidoreductase SoxD: C0099_11280.
  Hydrogen sulfide => Sulfur. Hydrogen sulfide + 2 Ferricytochrome c <=> Sulfur + 2 Ferrocytochrome c + 2 H+ (R09499, EC 1.8.2.3). Catalysed by sulfide dehydrogenase [flavocytochrome c] flavoprotein chain: C0099_11300; cytochrome subunit of sulfide dehydrogenase: C0099_11295.

This pathway is Sulfur cycle - Pseudazoarcus pumilus.
KEGG pathway atw01320
Class: Pathway map

Sulfur is one of the six most common chemical elements CHNOPS that constitute living organisms. This map shows a biogeochemical cycle of sulfur compounds and how different microorganisms are responsible for chemical transformations under different environments including atmospheric, hydrospheric and lithospheric environments. Details of chemical reactions and responsible enzymes are shown in map00920 for Sulfur metabolism. Here chemical transformations are represented by KEGG modules, including sulfur reduction from elemental sulfur to hydrogen sulfide by sulfur-reducing bacteria and archaea, sulfide oxidation from hydrogen sulfide to elemental sulfur by sulfur-oxidizing phototrophs, sulfur oxidataion from thiosulfate to sulfate by sulfur-oxidizing chemotrophs, dissimilatory sulfate reduction by sulfate-reducing bacteria and archaea, and assimilatory sulfate reduction by both prokaryotes and eukaryotes excluding animals.

Modules complete in this genome
  Sulfur oxidation, SOX system, thiosulfate => sulfate (M00595)
  Sulfide oxidation, sulfide => sulfur (M00985)
